One subsystem of AGORA2 Streptococcus agalactiae MRI Z1 025, a genome-scale metabolic model of Streptococcus agalactiae MRI Z1 025, version 2.01: 475 reactions and 130 genes (part 3 of 3).

- Nisoldipine (M5) [cytosol] -> Nisoldipine (M5) [extracellular space]. beta-glucuronidase reaction product export Nisoldipine (M5), no gene assigned.
- Norverapamil Glucuronide [extracellular space] -> Norverapamil Glucuronide [cytosol]. transport of D-Glucuronate Norverapamil Glucuronide, encoded by 1154867.3.1106_58.peg.
- Norverapamil [cytosol] -> Norverapamil [extracellular space]. beta-glucuronidase reaction product export Norverapamil, no gene assigned.
- N-Hydroxylated Phenacetin Glucuronide [extracellular space] -> N-Hydroxylated Phenacetin Glucuronide [cytosol]. transport of D-Glucuronate N-Hydroxylated Phenacetin Glucuronide, encoded by 1154867.3.1106_58.peg.
- N-Hydroxylated Phenacetin [cytosol] -> N-Hydroxylated Phenacetin [extracellular space]. beta-glucuronidase reaction product export N-Hydroxylated Phenacetin, no gene assigned.
- O2 [extracellular space] -> O2 [cytosol]. O2 transport in via diffusion, no gene assigned.
- O-Desmethylepigalantamine Glucuronide [extracellular space] -> O-Desmethylepigalantamine Glucuronide [cytosol]. transport of D-Glucuronate O-Desmethylepigalantamine Glucuronide, encoded by 1154867.3.1106_58.peg.
- O-Desmethylepigalantamine [cytosol] -> O-Desmethylepigalantamine [extracellular space]. beta-glucuronidase reaction product export O-Desmethylepigalantamine, no gene assigned.
- O-Desmethylgalantamine Glucuronide [extracellular space] -> O-Desmethylgalantamine Glucuronide [cytosol]. transport of D-Glucuronate O-Desmethylgalantamine Glucuronide, encoded by 1154867.3.1106_58.peg.
- O-Desmethylgalantamine [cytosol] -> O-Desmethylgalantamine [extracellular space]. beta-glucuronidase reaction product export O-Desmethylgalantamine, no gene assigned.
- Etravarine Monohydroxylated Glucuronide (M7) [extracellular space] -> Etravarine Monohydroxylated Glucuronide (M7) [cytosol]. transport of D-Glucuronate Etravarine Monohydroxylated Glucuronide (M7), encoded by 1154867.3.1106_58.peg.
- Etravarine Monohydroxylated (M1, M2, M3) [cytosol] -> Etravarine Monohydroxylated (M1, M2, M3) [extracellular space]. beta-glucuronidase reaction product export Etravarine Monohydroxylated (M1  M2  M3), no gene assigned.
- Phenobarbital O-Glucuronide [extracellular space] -> Phenobarbital O-Glucuronide [cytosol]. transport of D-Glucuronate Phenobarbital O-Glucuronide, encoded by 1154867.3.1106_58.peg.
- P-Hydroxyphenobarbital [cytosol] -> P-Hydroxyphenobarbital [extracellular space]. beta-glucuronidase reaction product export P-Hydroxyphenobarbital, no gene assigned.
- proton [extracellular space] + L-phenylalanine [extracellular space] <-> proton [cytosol] + L-phenylalanine [cytosol]. L-phenylalanine reversible transport via proton symport, no gene assigned. MetaNetX MNXR29122.
- 3-(3-Hydroxyphenyl)Propionate Glucuronide [extracellular space] -> 3-(3-Hydroxyphenyl)Propionate Glucuronide [cytosol]. transport of D-Glucuronate 3-(3-hydroxyphenyl)propionate glucuronide, encoded by 1154867.3.1106_58.peg.
- p-hydroxyphenylpropionic acid [cytosol] -> p-hydroxyphenylpropionic acid [extracellular space]. beta-glucuronidase reaction product export 3-(3-hydroxyphenyl)propionate, no gene assigned.
- Phenacetin Glucuronide [extracellular space] -> Phenacetin Glucuronide [cytosol]. transport of D-Glucuronate Phenacetin Glucuronide, encoded by 1154867.3.1106_58.peg.
- ATP [cytosol] + Water [cytosol] + hydrogenphosphate [extracellular space] -> ADP [cytosol] + proton [cytosol] + 2 hydrogenphosphate [cytosol]. phosphate transport via ABC system (EC 3.6.3.27), encoded by (SAG0143_RS112375 or SAG0143_RS114395) and (SAG0143_RS112385 or SAG0143_RS114390 or SAG0143_RS112380) and (SAG0143_RS112370 or SAG0143_RS114400) and (SAG0143_RS114405 or SAG0143_RS112365). MetaNetX MNXR4293.
- ATP [cytosol] + Water [cytosol] + (R)-Pantothenate [extracellular space] -> ADP [cytosol] + proton [cytosol] + hydrogenphosphate [cytosol] + (R)-Pantothenate [cytosol]. Pantothenate transport via ECF transporter, no gene assigned.
- Probenecid Acyl Beta-D-Glucuronide [extracellular space] -> Probenecid Acyl Beta-D-Glucuronide [cytosol]. transport of D-Glucuronate Probenecid Acyl Beta-D-Glucuronide, encoded by 1154867.3.1106_58.peg.
- Probenecid [cytosol] -> Probenecid [extracellular space]. beta-glucuronidase reaction product export Probenecid, no gene assigned.
- Prontosil Glucuronide [extracellular space] -> Prontosil Glucuronide [cytosol]. transport of D-Glucuronate Prontosil Glucuronide, encoded by 1154867.3.1106_58.peg.
- Prontosil [cytosol] -> Prontosil [extracellular space]. beta-glucuronidase reaction product export Prontosil, no gene assigned.
- Propranolol Glucuronide [extracellular space] -> Propranolol Glucuronide [cytosol]. transport of D-Glucuronate Propranolol Glucuronide, encoded by 1154867.3.1106_58.peg.
- Propranolol [cytosol] -> Propranolol [extracellular space]. beta-glucuronidase reaction product export Propranolol, no gene assigned.
- ATP [cytosol] + Water [cytosol] + L-proline [extracellular space] -> ADP [cytosol] + proton [cytosol] + hydrogenphosphate [cytosol] + L-proline [cytosol]. L-proline transport via ABC system, encoded by SAG0143_RS120405 or SAG0143_RS0110870. MetaNetX MNXR4453.
- Paroxetine Mii Glucuronide [extracellular space] -> Paroxetine Mii Glucuronide [cytosol]. transport of D-Glucuronate Paroxetine Mii Glucuronide, encoded by 1154867.3.1106_58.peg.
- Paroxetine Mii [cytosol] -> Paroxetine Mii [extracellular space]. beta-glucuronidase reaction product export Paroxetine Mii, no gene assigned.
- Paroxetine Mi Glucuronide [extracellular space] -> Paroxetine Mi Glucuronide [cytosol]. transport of D-Glucuronate Paroxetine Mi Glucuronide, encoded by 1154867.3.1106_58.peg.
- Paroxetine Mi [cytosol] -> Paroxetine Mi [extracellular space]. beta-glucuronidase reaction product export Paroxetine Mi, no gene assigned.
- ATP [cytosol] + Water [cytosol] + Putrescine [extracellular space] -> ADP [cytosol] + proton [cytosol] + hydrogenphosphate [cytosol] + Putrescine [cytosol]. Putrescine-ABC transport (EC 3.6.3.31), encoded by SAG0143_RS111515 and unknown genes and SAG0143_RS111525 and SAG0143_RS111520 and SAG0143_RS111510 and unknown gene. MetaNetX MNXR29076.
- pitavastatin-glucuronide [extracellular space] -> pitavastatin-glucuronide [cytosol]. transport of D-Glucuronate pitavastatin-glucuronide, encoded by 1154867.3.1106_58.peg.
- pitavastatin [cytosol] -> pitavastatin [extracellular space]. beta-glucuronidase reaction product export pitavastatin, no gene assigned.
- pravastatin glucuronide [extracellular space] -> pravastatin glucuronide [cytosol]. transport of D-Glucuronate pravastatin glucuronide, encoded by 1154867.3.1106_58.peg.
- pravastatin [cytosol] -> pravastatin [extracellular space]. beta-glucuronidase reaction product export pravastatin, no gene assigned.
- ATP [cytosol] + Water [cytosol] + Ubiquinone-8 [extracellular space] -> ADP [cytosol] + proton [cytosol] + hydrogenphosphate [cytosol] + Ubiquinone-8 [cytosol]. Ubiquinone-8 uptake via ABC transporter, no gene assigned.
- Lactam N-Glucuronide Of R406 [extracellular space] -> Lactam N-Glucuronide Of R406 [cytosol]. transport of D-Glucuronate Lactam N-Glucuronide Of R406, encoded by 1154867.3.1106_58.peg.
- R406 [cytosol] -> R406 [extracellular space]. beta-glucuronidase reaction product export R406, no gene assigned.
- Glucuronide R529 [extracellular space] -> Glucuronide R529 [cytosol]. transport of D-Glucuronate Glucuronide R529, encoded by 1154867.3.1106_58.peg.
- R529 [cytosol] -> R529 [extracellular space]. beta-glucuronidase reaction product export R529, no gene assigned.
- regorafenib-N-ß-glucuronide [extracellular space] -> regorafenib-N-ß-glucuronide [cytosol]. Transport of regorafenib-glucuronide, encoded by 1154867.3.1106_58.peg.
- Regorafenib [cytosol] -> Regorafenib [extracellular space]. beta-glucuronidase reaction product export regorafenib, no gene assigned.
- Repaglinide Acyl-Beta-D-Glucuronide [extracellular space] -> Repaglinide Acyl-Beta-D-Glucuronide [cytosol]. transport of D-Glucuronate Repaglinide Acyl-Beta-D-Glucuronide, encoded by 1154867.3.1106_58.peg.
- Repaglinide [cytosol] -> Repaglinide [extracellular space]. beta-glucuronidase reaction product export Repaglinide, no gene assigned.
- proton [extracellular space] + Riboflavin [extracellular space] <-> proton [cytosol] + Riboflavin [cytosol]. riboflavin transport in via proton symport reversible, encoded by SAG0143_RS118875. MetaNetX MNXR4624.
- SKF 104557 Carbamyl Glucuronide [extracellular space] -> SKF 104557 Carbamyl Glucuronide [cytosol]. transport of D-Glucuronate SKF 104557 Carbamyl Glucuronide, encoded by 1154867.3.1106_58.peg.
- SKF 104557 (N-Despropyl Ropinirole) [cytosol] -> SKF 104557 (N-Despropyl Ropinirole) [extracellular space]. beta-glucuronidase reaction product export SKF 104557  (N-Despropyl Ropinirole), no gene assigned.
- SKF 96990 Glucuronide [extracellular space] -> SKF 96990 Glucuronide [cytosol]. transport of D-Glucuronate SKF 96990 Glucuronide, encoded by 1154867.3.1106_58.peg.
- SKF 96990 [cytosol] -> SKF 96990 [extracellular space]. beta-glucuronidase reaction product export SKF 96990, no gene assigned.
- SKF 89124 Glucuronide [extracellular space] -> SKF 89124 Glucuronide [cytosol]. transport of D-Glucuronate SKF 89124 Glucuronide, encoded by 1154867.3.1106_58.peg.
- Hydroxy Ropinirole [cytosol] -> Hydroxy Ropinirole [extracellular space]. beta-glucuronidase reaction product export Hydroxy Ropinirole, no gene assigned.
- rosuvastatin-glucuronide [extracellular space] -> rosuvastatin-glucuronide [cytosol]. transport of D-Glucuronate rosuvastatin-glucuronide, encoded by 1154867.3.1106_58.peg.
- rosuvastatin [cytosol] -> rosuvastatin [extracellular space]. beta-glucuronidase reaction product export rosuvastatin, no gene assigned.
- R-6-Hydroxywarfarin Glucuronate [extracellular space] -> R-6-Hydroxywarfarin Glucuronate [cytosol]. transport of D-Glucuronate R-6-Hydroxywarfarin Glucuronate, encoded by 1154867.3.1106_58.peg.
- R-6-Hydroxywarfarin [cytosol] -> R-6-Hydroxywarfarin [extracellular space]. beta-glucuronidase reaction product export R-6-Hydroxywarfarin, no gene assigned.
- R-7-Hydroxy Warfarin Glucuronate [extracellular space] -> R-7-Hydroxy Warfarin Glucuronate [cytosol]. transport of D-Glucuronate R-7-Hydroxy Warfarin Glucuronate, encoded by 1154867.3.1106_58.peg.
- R-7-Hydroxywarfarin [cytosol] -> R-7-Hydroxywarfarin [extracellular space]. beta-glucuronidase reaction product export R-7-Hydroxywarfarin, no gene assigned.
- R-8-Hydroxywarfarin Glucuronate [extracellular space] -> R-8-Hydroxywarfarin Glucuronate [cytosol]. transport of D-Glucuronate R-8-Hydroxywarfarin Glucuronate, encoded by 1154867.3.1106_58.peg.
- R-8-Hydroxywarfarin [cytosol] -> R-8-Hydroxywarfarin [extracellular space]. beta-glucuronidase reaction product export R-8-Hydroxywarfarin, no gene assigned.
- Phosphoenolpyruvate [cytosol] + Salicin [extracellular space] -> Pyruvate [cytosol] + Salicin 6-phosphate [cytosol]. salicin transport via PEP:Pyr PTS, encoded by SAG0143_RS116585 and (SAG0143_RS115155 or SAG0143_RS116430) and (SAG0143_RS115155 or SAG0143_RS116430) and unknown gene and (SAG0143_RS115155 or SAG0143_RS116430). MetaNetX MNXR55898.
- Phosphoenolpyruvate [cytosol] + D-glucitol [extracellular space] -> Pyruvate [cytosol] + D-Sorbitol 6-phosphate [cytosol]. D sorbitol transport via PEPPyr PTS, encoded by unknown genes and SAG0143_RS116585. MetaNetX MNXR4785.
- Sb-611855 (Intermediate Of M3) [cytosol] -> Sb-611855 (Intermediate Of M3) [extracellular space]. beta-glucuronidase reaction product export Sb-611855 (Intermediate Of M3), no gene assigned.
- Sb_Y (Intermediate Of M4) [cytosol] -> Sb_Y (Intermediate Of M4) [extracellular space]. beta-glucuronidase reaction product export Sb_Y (Intermediate Of M4), no gene assigned.
- SCH 488128 [extracellular space] -> SCH 488128 [cytosol]. transport of D-Glucuronate SCH 488128, encoded by 1154867.3.1106_58.peg.
- SCH 57871 Glucuronide [extracellular space] -> SCH 57871 Glucuronide [cytosol]. transport of D-Glucuronate SCH 57871 Glucuronide, encoded by 1154867.3.1106_58.peg.
- SCH 57871 [cytosol] -> SCH 57871 [extracellular space]. beta-glucuronidase reaction product export SCH 57871, no gene assigned.
- proton [extracellular space] + L-serine [extracellular space] <-> proton [cytosol] + L-serine [cytosol]. L-serine reversible transport via proton symport, no gene assigned. MetaNetX MNXR104352.
- Nw 1689 Acyl Glucuronide [extracellular space] -> Nw 1689 Acyl Glucuronide [cytosol]. transport of D-Glucuronate Nw 1689 Acyl Glucuronide, encoded by 1154867.3.1106_58.peg.
- Nw 1689 (N-Dealkylated Safinamide) [cytosol] -> Nw 1689 (N-Dealkylated Safinamide) [extracellular space]. beta-glucuronidase reaction product export Nw 1689 (N-Dealkylated Safinamide), no gene assigned.
- Sulfathiazole Glucuronide [extracellular space] -> Sulfathiazole Glucuronide [cytosol]. transport of D-Glucuronate Sulfathiazole Glucuronide, encoded by 1154867.3.1106_58.peg.
- Sulfathiazole [cytosol] -> Sulfathiazole [extracellular space]. beta-glucuronidase reaction product export Sulfathiazole, no gene assigned.
- simvastatin-acyl-glucuronide [extracellular space] -> simvastatin-acyl-glucuronide [cytosol]. transport of D-Glucuronate simvastatin-acyl-glucuronide, encoded by 1154867.3.1106_58.peg.
- 2-Sulfamoylacetylphenol Glucuronide [extracellular space] -> 2-Sulfamoylacetylphenol Glucuronide [cytosol]. transport of D-Glucuronate 2-Sulfamoylacetylphenol Glucuronide, encoded by 1154867.3.1106_58.peg.
- 2-Sulfamoylacetylphenol [cytosol] -> 2-Sulfamoylacetylphenol [extracellular space]. beta-glucuronidase reaction product export 2-Sulfamoylacetylphenol, no gene assigned.
- simvastatin dihydroxy acid form [cytosol] -> simvastatin dihydroxy acid form [extracellular space]. beta-glucuronidase reaction product export simvastatin dihydroxy acid form, no gene assigned.
- SN38 glucuronide [extracellular space] -> SN38 glucuronide [cytosol]. transport of D-Glucuronate SN38 glucuronide, encoded by 1154867.3.1106_58.peg.
- SN-38 [cytosol] -> SN-38 [extracellular space]. beta-glucuronidase reaction product export SN-38 (active metabolite of irinotecan), no gene assigned.
- proton [extracellular space] + sulfate [extracellular space] <-> proton [cytosol] + sulfate [cytosol]. sulfate transport in via proton symport, no gene assigned. MetaNetX MNXR4870.
- ATP [cytosol] + Water [cytosol] + Spermidine [extracellular space] -> ADP [cytosol] + proton [cytosol] + hydrogenphosphate [cytosol] + Spermidine [cytosol]. spermidine transport via ABC system (EC 3.6.3.31), encoded by unknown gene and SAG0143_RS111515 and unknown genes and SAG0143_RS111525 and SAG0143_RS111520 and SAG0143_RS111510. MetaNetX MNXR29075.
- Sulfinpyrazone Glucuronide [extracellular space] -> Sulfinpyrazone Glucuronide [cytosol]. transport of D-Glucuronate Sulfinpyrazone Glucuronide, encoded by 1154867.3.1106_58.peg.
- Sulfinpyrazone Sulfone Glucuronide [extracellular space] -> Sulfinpyrazone Sulfone Glucuronide [cytosol]. transport of D-Glucuronate Sulfinpyrazone Sulfone Glucuronide, encoded by 1154867.3.1106_58.peg.
- Sulfinpyrazone Sulfone [cytosol] -> Sulfinpyrazone Sulfone [extracellular space]. beta-glucuronidase reaction product export Sulfinpyrazone Sulfone, no gene assigned.
- Sulfinpyrazone [cytosol] -> Sulfinpyrazone [extracellular space]. beta-glucuronidase reaction product export Sulfinpyrazone, no gene assigned.
- Sitagliptin M3 (Ether Glucuronide Conjugate Of A Hydroxylated Derivative) [extracellular space] -> Sitagliptin M3 (Ether Glucuronide Conjugate Of A Hydroxylated Derivative) [cytosol]. transport of D-Glucuronate Sitagliptin M3 (Ether Glucuronide Conjugate Of A Hydroxylated Derivative), encoded by 1154867.3.1106_58.peg.
- Sitagliptin M4 (N-Carbomyl Glucuronide Conjugate) [extracellular space] -> Sitagliptin M4 (N-Carbomyl Glucuronide Conjugate) [cytosol]. transport of D-Glucuronate Sitagliptin M4 (N-Carbomyl Glucuronide Conjugate), encoded by 1154867.3.1106_58.peg.
- Sitagliptin [cytosol] -> Sitagliptin [extracellular space]. beta-glucuronidase reaction product export Sitagliptin, no gene assigned.
- Succinate [cytosol] <-> Succinate [extracellular space]. Succinate transport via diffusion, no gene assigned.
- Phosphoenolpyruvate [cytosol] + Sucrose [extracellular space] -> Pyruvate [cytosol] + Sucrose 6-phosphate [cytosol]. sucrose transport via PEP:Pyr PTS (EC 2.7.1.69), encoded by SAG0143_RS117605 and SAG0143_RS116585 and SAG0143_RS117605 and unknown gene. MetaNetX MNXR4963.
- S-4-Hydroxywarfarin Glucuronate [extracellular space] -> S-4-Hydroxywarfarin Glucuronate [cytosol]. transport of D-Glucuronate S-4-Hydroxywarfarin Glucuronate, encoded by 1154867.3.1106_58.peg.
- S-4-Hydroxywarfarin [cytosol] -> S-4-Hydroxywarfarin [extracellular space]. beta-glucuronidase reaction product export S-4-Hydroxywarfarin, no gene assigned.
- S-6-Hydroxywarfarin Glucuronate [extracellular space] -> S-6-Hydroxywarfarin Glucuronate [cytosol]. transport of D-Glucuronate S-6-Hydroxywarfarin Glucuronate, encoded by 1154867.3.1106_58.peg.
- S-6-Hydroxywarfarin [cytosol] -> S-6-Hydroxywarfarin [extracellular space]. beta-glucuronidase reaction product export S-6-Hydroxywarfarin, no gene assigned.
- N-(2-Methyl-3-Chlorophenyl)-Anthranilic Acid [extracellular space] -> N-(2-Methyl-3-Chlorophenyl)-Anthranilic Acid [cytosol]. transport of D-Glucuronate N-(2-Methyl-3-Chlorophenyl)-Anthranilic Acid, encoded by 1154867.3.1106_58.peg.
- Troglitazone Glucuronide [extracellular space] -> Troglitazone Glucuronide [cytosol]. transport of D-Glucuronate Troglitazone Glucuronide, encoded by 1154867.3.1106_58.peg.
- Troglitazone [cytosol] -> Troglitazone [extracellular space]. beta-glucuronidase reaction product export Troglitazone, no gene assigned.
- ATP [cytosol] + Water [cytosol] + Thiamin [extracellular space] -> ADP [cytosol] + proton [cytosol] + hydrogenphosphate [cytosol] + Thiamin [cytosol]. thiamine transport via ABC system, encoded by 1154867.3.987.peg. MetaNetX MNXR5051.
- proton [extracellular space] + L-threonine [extracellular space] <-> proton [cytosol] + L-threonine [cytosol]. L-threonine reversible transport via proton symport, no gene assigned. MetaNetX MNXR5067.
- thiomethyl-sulphoxide-conjugate-acetaminophen [cytosol] -> thiomethyl-sulphoxide-conjugate-acetaminophen [extracellular space]. beta-glucuronidase reaction product export thiomethyl-sulphoxide-conjugate-acetaminophen, no gene assigned.
- Tolfenamic Acid 1A [cytosol] -> Tolfenamic Acid 1A [extracellular space]. beta-glucuronidase reaction product export Tolfenamic Acid 1A, no gene assigned.
- Tolfenamic Acid 1B [cytosol] -> Tolfenamic Acid 1B [extracellular space]. beta-glucuronidase reaction product export Tolfenamic Acid 1B, no gene assigned.
- Tolfenamic Acid 1X [cytosol] -> Tolfenamic Acid 1X [extracellular space]. beta-glucuronidase reaction product export Tolfenamic Acid 1X, no gene assigned.
- Tolfenamic Acid 2A [cytosol] -> Tolfenamic Acid 2A [extracellular space]. beta-glucuronidase reaction product export Tolfenamic Acid 2A, no gene assigned.
- Tolfenamic Acid 2 [cytosol] -> Tolfenamic Acid 2 [extracellular space]. beta-glucuronidase reaction product export Tolfenamic Acid 2, no gene assigned.
- Tolfenamic Acid 3 [cytosol] -> Tolfenamic Acid 3 [extracellular space]. beta-glucuronidase reaction product export Tolfenamic Acid 3, no gene assigned.
- Tolfenamic Acid 4 [cytosol] -> Tolfenamic Acid 4 [extracellular space]. beta-glucuronidase reaction product export Tolfenamic Acid 4, no gene assigned.
- N-(2-Hydroxymethyl-3-Chlorophenyl)-Anthranilic Acid [extracellular space] -> N-(2-Hydroxymethyl-3-Chlorophenyl)-Anthranilic Acid [cytosol]. transport of D-Glucuronate N-(2-Hydroxymethyl-3-Chlorophenyl)-Anthranilic Acid, encoded by 1154867.3.1106_58.peg.
- N-(2-Hydroxymethyl-3-Chloro-4-Hydroxyphenyl)-Anthranilic Acid [extracellular space] -> N-(2-Hydroxymethyl-3-Chloro-4-Hydroxyphenyl)-Anthranilic Acid [cytosol]. transport of D-Glucuronate N-(2-Hydroxymethyl-3-Chloro-4-Hydroxyphenyl)-Anthranilic Acid, encoded by 1154867.3.1106_58.peg.
- N-(2-Formyl-3-Chlorophenyl) Anthranilic Acid [extracellular space] -> N-(2-Formyl-3-Chlorophenyl) Anthranilic Acid [cytosol]. transport of D-Glucuronate N-(2-Formyl-3-Chlorophenyl) Anthranilic Acid, encoded by 1154867.3.1106_58.peg.
- Tolfenamic Acid M4A [extracellular space] -> Tolfenamic Acid M4A [cytosol]. transport of D-Glucuronate Tolfenamic Acid M4A, encoded by 1154867.3.1106_58.peg.
- N-(2-Methyl-3- Chloro-4-Hydroxyphenyl)-Anthranilic Acid [extracellular space] -> N-(2-Methyl-3- Chloro-4-Hydroxyphenyl)-Anthranilic Acid [cytosol]. transport of D-Glucuronate N-(2-Methyl-3- Chloro-4-Hydroxyphenyl)-Anthranilic Acid, encoded by 1154867.3.1106_58.peg.
- Tolfenamic Acid M5A [extracellular space] -> Tolfenamic Acid M5A [cytosol]. transport of D-Glucuronate Tolfenamic Acid M5A, encoded by 1154867.3.1106_58.peg.
- Tolfenamic Acid M5B [extracellular space] -> Tolfenamic Acid M5B [cytosol]. transport of D-Glucuronate Tolfenamic Acid M5B, encoded by 1154867.3.1106_58.peg.
- N-(2-Carboxy-3-Chlorophenyl)-Anthranilic Acid [extracellular space] -> N-(2-Carboxy-3-Chlorophenyl)-Anthranilic Acid [cytosol]. transport of D-Glucuronate N-(2-Carboxy-3-Chlorophenyl)-Anthranilic Acid, encoded by 1154867.3.1106_58.peg.
- N-(2-Methyl-3-Chloro-4-Metoxyphenyl)-Anthranilic Acid [extracellular space] -> N-(2-Methyl-3-Chloro-4-Metoxyphenyl)-Anthranilic Acid [cytosol]. transport of D-Glucuronate N-(2-Methyl-3-Chloro-4-Metoxyphenyl)-Anthranilic Acid, encoded by 1154867.3.1106_58.peg.
- Tolfenamic Acid [cytosol] -> Tolfenamic Acid [extracellular space]. beta-glucuronidase reaction product export Tolfenamic Acid, no gene assigned.
- Telmisartan Glucuronide [extracellular space] -> Telmisartan Glucuronide [cytosol]. transport of D-Glucuronate Telmisartan Glucuronide, encoded by 1154867.3.1106_58.peg.
- Telmisartan [cytosol] -> Telmisartan [extracellular space]. beta-glucuronidase reaction product export Telmisartan, no gene assigned.
- thiomethyl-conjugate-acetaminophen [cytosol] -> thiomethyl-conjugate-acetaminophen [extracellular space]. beta-glucuronidase reaction product export thiomethyl-conjugate-acetaminophen, no gene assigned.
- Tolcapone N-Acetyl Amino Glucuronide [extracellular space] -> Tolcapone N-Acetyl Amino Glucuronide [cytosol]. transport of D-Glucuronate Tolcapone N-Acetyl Amino Glucuronide, encoded by 1154867.3.1106_58.peg.
- Tolcapone N-Acetyl Amino Metabolite [cytosol] -> Tolcapone N-Acetyl Amino Metabolite [extracellular space]. beta-glucuronidase reaction product export Tolcapone N-Acetyl Amino Metabolite, no gene assigned.
- Tolcapone Amine Glucuronide [extracellular space] -> Tolcapone Amine Glucuronide [cytosol]. transport of D-Glucuronate Tolcapone Amine Glucuronide, encoded by 1154867.3.1106_58.peg.
- Tolcapone Amine Derivative [cytosol] -> Tolcapone Amine Derivative [extracellular space]. beta-glucuronidase reaction product export Tolcapone Amine Derivative, no gene assigned.
- Tolcapone 3-Beta-D-Glucuronide [extracellular space] -> Tolcapone 3-Beta-D-Glucuronide [cytosol]. transport of D-Glucuronate Tolcapone 3-Beta-D-Glucuronide, encoded by 1154867.3.1106_58.peg.
- Tolcapone [cytosol] -> Tolcapone [extracellular space]. beta-glucuronidase reaction product export Tolcapone?è, no gene assigned.
- Tempol Hydroxylamine [cytosol] -> Tempol Hydroxylamine [extracellular space]. beta-glucuronidase reaction product export Tempol Hydroxylamine, no gene assigned.
- Tempol 1-O-Glucuronide And 4-O-Glucoside [extracellular space] -> Tempol 1-O-Glucuronide And 4-O-Glucoside [cytosol]. transport of D-Glucuronate Tempol 1-O-Glucuronide And 4-O-Glucoside, encoded by 1154867.3.1106_58.peg.
- Tempol 4-O-Glucuronide [extracellular space] -> Tempol 4-O-Glucuronide [cytosol]. transport of D-Glucuronate Tempol 4-O-Glucuronide, encoded by 1154867.3.1106_58.peg.
- Tempol 4-O-Glucoside [cytosol] -> Tempol 4-O-Glucoside [extracellular space]. beta-glucuronidase reaction product export Tempol 4-O-Glucoside, no gene assigned.
- Phosphoenolpyruvate [cytosol] + Trehalose [extracellular space] -> Pyruvate [cytosol] + alpha,alpha-Trehalose 6-phosphate [cytosol]. trehalose transport via PEP:Pyr PTS (EC 2.7.1.69), encoded by unknown gene and SAG0143_RS114025 and SAG0143_RS116585 and SAG0143_RS114025. MetaNetX MNXR5126.
- proton [extracellular space] + L-tryptophan [extracellular space] <-> proton [cytosol] + L-tryptophan [cytosol]. L-tryptophan reversible transport via proton symport, no gene assigned. MetaNetX MNXR5145.
- thiomethyl-sulphoxide-acetaminophen-glucuronide [extracellular space] -> thiomethyl-sulphoxide-acetaminophen-glucuronide [cytosol]. transport of D-Glucuronate thiomethyl-sulphoxide-acetaminophen-glucuronide, encoded by 1154867.3.1106_58.peg.
- proton [extracellular space] + L-tyrosine [extracellular space] <-> proton [cytosol] + L-tyrosine [cytosol]. L-tyrosine reversible transport via proton symport, no gene assigned. MetaNetX MNXR5180.
- proton [extracellular space] + uracil [extracellular space] -> proton [cytosol] + uracil [cytosol]. uracil transport in via proton symport, encoded by SAG0143_RS111365 or WP_000174081.1.
- ATP [cytosol] + Water [cytosol] + L-valine [extracellular space] -> ADP [cytosol] + proton [cytosol] + hydrogenphosphate [cytosol] + L-valine [cytosol]. L-valine transport via ABC system, encoded by 1154867.3.665.peg or 1154867.3.666_25.peg or 1154867.3.667_26.peg or 1154867.3.668_23.peg or 1154867.3.669_22.peg. MetaNetX MNXR5322.
- L-valine [extracellular space] <-> L-valine [cytosol]. L-Valine Transport via Diffusion (Extracellular to Cytosol), encoded by 1154867.3.1225_29.peg. MetaNetX MNXR105190.
- proton [extracellular space] + L-valine [extracellular space] -> proton [cytosol] + L-valine [cytosol]. L valine transport in via proton symport, encoded by SAG0143_RS118225 or SAG0143_RS117860.
- Sodium [extracellular space] + L-valine [extracellular space] -> Sodium [cytosol] + L-valine [cytosol]. L-Valine Transport in via Sodium Symport, encoded by 1154867.3.647_27.peg or 1154867.3.720_27.peg. MetaNetX MNXR105189.
- proton [extracellular space] + Xanthine [extracellular space] -> proton [cytosol] + Xanthine [cytosol]. xanthine transport in via proton symport, encoded by 1154867.3.2008.peg.
- 16-Glucuronide-estriol [extracellular space] -> 16-Glucuronide-estriol [cytosol]. Transport of estriol-16-glucuronide, encoded by 1154867.3.1106_58.peg.
- Chloride [extracellular space] <-> Chloride [cytosol]. Major Facilitator(MFS) TCDB:2.A.1.14.6, encoded by SAG0143_RS111155 or SAG0143_RS112925. MetaNetX MNXR1218.
- 7-Aminoclonazepam [extracellular space] <-> 7-Aminoclonazepam [cytosol]. 7-Aminoclonazepam transport, reversible, hypothetical reaction, no gene assigned.
- 7-Amino Nitrozepam [extracellular space] <-> 7-Amino Nitrozepam [cytosol]. 7-Amino Nitrozepam transport, reversible, hypothetical reaction, no gene assigned.
- Clonazepam [extracellular space] <-> Clonazepam [cytosol]. Clonazepam transport, reversible, hypothetical reaction, no gene assigned.
- 1,4-Dihydroxy-2-naphthoate [extracellular space] <-> 1,4-Dihydroxy-2-naphthoate [cytosol]. Transport of 1,4-Dihydroxy-2-naphthoate, hypothetical reaction, no gene assigned.
- Nitrosochloramphenicol [extracellular space] <-> Nitrosochloramphenicol [cytosol]. Nitrosochloramphenicol transport, reversible, hypothetical reaction, no gene assigned.
- Nitrazepam, Benzalin, Neozepam [extracellular space] <-> Nitrazepam, Benzalin, Neozepam [cytosol]. Nitrazepam transport, reversible, hypothetical reaction, no gene assigned.
- Cadmium [cytosol] + proton [extracellular space] + potassium [extracellular space] <-> Cadmium [extracellular space] + proton [cytosol] + potassium [cytosol]. cadmium transport out via antiport, reversible, encoded by SAG0143_RS119715. MetaNetX MNXR79902.
- potassium [extracellular space] <-> potassium [cytosol]. potassium transport via uniport reversible (facilitated diffusion), no gene assigned. MetaNetX MNXR3189.
- proton [extracellular space] + potassium [cytosol] -> proton [cytosol] + potassium [extracellular space]. potassium proton antiporter irreversible, encoded by (SAG0143_RS118075 or SAG0143_RS117890) or (SAG0143_RS117885 or SAG0143_RS118080).
- proton [extracellular space] + potassium [extracellular space] + Zinc [cytosol] <-> proton [cytosol] + potassium [cytosol] + Zinc [extracellular space]. Zinc transport out via antiport, encoded by SAG0143_RS119715. MetaNetX MNXR27629.
- ATP [cytosol] + Water [cytosol] + Zinc [extracellular space] -> ADP [cytosol] + proton [cytosol] + hydrogenphosphate [cytosol] + Zinc [cytosol]. zinc transport via ABC system (EC 3.6.3.5), encoded by SAG0143_RS113845 and SAG0143_RS113850 and unknown gene. MetaNetX MNXR5385.
- Chloramphenicol [cytosol] -> Chloramphenicol [extracellular space]. beta-glucuronidase reaction product export Chloramphenicol, no gene assigned.
- Chloramphenicol [extracellular space] <-> Chloramphenicol [cytosol]. Chloramphenicol transport, reversible, hypothetical reaction, no gene assigned.
- ATP [cytosol] + Cu2+ [extracellular space] + Water [cytosol] -> ADP [cytosol] + Cu2+ [cytosol] + proton [cytosol] + hydrogenphosphate [cytosol]. Copper transport via ABC system (EC 3.6.3.4), encoded by SAG0143_RS119860. MetaNetX MNXR19990.
- ATP [cytosol] + Cu2+ [cytosol] + Water [cytosol] -> ADP [cytosol] + Cu2+ [extracellular space] + proton [cytosol] + hydrogenphosphate [cytosol]. Copper export via ATPase (EC 3.6.3, 3.6.3.4), encoded by SAG0143_RS119860. MetaNetX MNXR19990.
- Hesperetin 3-O-Glucuronide (Aglycone Of Hesperidin) [extracellular space] -> Hesperetin 3-O-Glucuronide (Aglycone Of Hesperidin) [cytosol]. transport of D-Glucuronate Hesperetin 3-O-Glucuronide (Aglycone Of Hesperidin), encoded by 1154867.3.1106_58.peg.
- Hesperetin 3-O-Glucuronide (Aglycone Of Hesperidin) [cytosol] -> Hesperetin 3-O-Glucuronide (Aglycone Of Hesperidin) [extracellular space]. beta-glucuronidase reaction product export Hesperetin 3-O-Glucuronide (Aglycone Of Hesperidin), no gene assigned.
- Hesperetin 7-O-Glucuronide (Aglycone Of Hesperidin) [extracellular space] -> Hesperetin 7-O-Glucuronide (Aglycone Of Hesperidin) [cytosol]. transport of D-Glucuronate Hesperetin 7-O-Glucuronide (Aglycone Of Hesperidin), encoded by 1154867.3.1106_58.peg.
- Hesperetin 7-O-Glucuronide (Aglycone Of Hesperidin) [cytosol] -> Hesperetin 7-O-Glucuronide (Aglycone Of Hesperidin) [extracellular space]. beta-glucuronidase reaction product export Hesperetin 7-O-Glucuronide (Aglycone Of Hesperidin), no gene assigned.
- ATP [cytosol] + Water [cytosol] + magnesium [extracellular space] -> ADP [cytosol] + proton [cytosol] + magnesium [cytosol] + hydrogenphosphate [cytosol]. magnesium transport via ABC system (EC 3.6.3.2), no gene assigned. MetaNetX MNXR3513.
- magnesium [cytosol] <-> magnesium [extracellular space]. magnesium transport in/out via permease (no H+), encoded by (QOR44_RS04195 or QOR44_RS08320) or (SAG0143_RS113810 or SAG0143_RS121000 or SAG0143_RS116840). MetaNetX MNXR3516.
- ATP [cytosol] + Water [cytosol] + D-ribose [cytosol] -> ADP [cytosol] + proton [cytosol] + hydrogenphosphate [cytosol] + D-ribose [extracellular space]. D-ribose transport out via ABC system, encoded by SAG0143_RS117355 and SAG0143_RS117365 and SAG0143_RS117360 and SAG0143_RS117350. MetaNetX MNXR69860.
- ATP [cytosol] + Water [cytosol] + D-ribose [extracellular space] -> ADP [cytosol] + proton [cytosol] + hydrogenphosphate [cytosol] + D-ribose [cytosol]. D-ribose transport via ABC system (EC 3.6.3.17), encoded by SAG0143_RS117350 and SAG0143_RS117360 and SAG0143_RS117365 and SAG0143_RS117355. MetaNetX MNXR69860.
- N-(2-Methyl-3-Chloro-5-Hydroxyphenyl)-Anthranilic Acid [extracellular space] -> N-(2-Methyl-3-Chloro-5-Hydroxyphenyl)-Anthranilic Acid [cytosol]. transport of D-Glucuronate N-(2-Methyl-3-Chloro-5-Hydroxyphenyl)-Anthranilic Acid, encoded by 1154867.3.1106_58.peg.
- N-(2-Methyl-3-Chloro-5-Hydroxyphenyl)-Anthranilic Acid [cytosol] -> N-(2-Methyl-3-Chloro-5-Hydroxyphenyl)-Anthranilic Acid [extracellular space]. beta-glucuronidase reaction product export N-(2-Methyl-3-Chloro-5-Hydroxyphenyl)-Anthranilic Acid, no gene assigned.

Subsystem: Transport, extracellular